KG1 (YunliEricHsieh/IMIC): Peptidoglycan biosynthesis
Organism: an organism or community that the file does not name
3 reactions and 2 genes.
The model file names no subsystems; reactions are grouped by the subsystem or pathway that their identifiers have in BiGG, VMH, KEGG or MetaCyc, so a group may be only a fragment of its pathway.

reaction | equation | compartment | EC | gene rule | PMID
rxn03407_c0: Undecaprenyl-diphospho-N-acetylmuramoyl-(N-acetylglucosamine)-L-alanyl-gamma-D-glutamyl-L-lysyl-D-alanyl-D-alanine:ammonia ligase (ADP-forming) | ATP + NH3 + Undecaprenyl-diphospho-N-acetylmuramoyl-(N-acetylglucosamine)-L-alanyl-gamma-D-glutamyl-L-lysyl-D-alanyl-D-alanine => ADP + Phosphate + H+ + Undecaprenyl-diphospho-N-acetylmuramoyl-(N-acetylglucosamine)-L-alanyl-D-isoglutaminyl-L-lysyl-D-alanyl-D-alanine | cytosol | 6.3.5.- | gene-HLX43_12895 | -
rxn03409_c0: Undecaprenyl-diphospho-N-acetylmuramoyl-(N-acetylglucosamine)- | ATP + NH3 + Undecaprenyl-diphospho-N-acetylmuramoyl--N-acetylglucosamine-L-ala-D-glu-meso-2-6-diaminopimeloyl-D-ala-D-ala => ADP + Phosphate + H+ + Undecaprenyl-diphospho-N-acetylmuramoyl-(N-acetylglucosamine)-L-alanyl-D-glutaminyl-meso-2,6-diaminopimeloyl-D-alanyl-D-alanine | cytosol | 6.3.1.2 | gene-HLX43_12895 | -
rxn03901_c0: Undecaprenyl-diphosphate phosphohydrolase | H2O + Bactoprenyl diphosphate => Phosphate + 2 H+ + Undecaprenylphosphate | cytosol | 3.6.1.27 | gene-HLX43_10640 | -

Genes: gene-HLX43_12895, gene-HLX43_10640